De Novo Triacylglycerol Biosynthesis TG(i-24:0/a-25:0/i-14:0) (PW167777)

Organism: Bos taurus
Category: Metabolic
Propagated by homology from PW043867

Reactions among these elements:
1. Dihydroxyacetone phosphate + NADH => Glycerol 3-phosphate + NAD; enzyme: Glycerol-3-phosphate dehydrogenase [NAD(+)], cytoplasmic (GPD1)
2. Isotetracosanoyl-CoA + Glycerol 3-phosphate => Coenzyme A + LysoPA(i-24:0/0:0); enzyme: Glycerol-3-phosphate acyltransferase (GNPAT)
3. LysoPA(i-24:0/0:0) + Anteisopentacosanoyl-CoA => Coenzyme A + PA(i-24:0/a-25:0); enzyme: 1-Acyl-sn-glycerol-3-phosphate acyltransferase
4. PA(i-24:0/a-25:0) + Water => DG(i-24:0/a-25:0/0:0) + Phosphate; enzyme: Phosphatidate phosphatase
5. DG(i-24:0/a-25:0/0:0) + Isotetradecanoyl-CoA => TG(i-24:0/a-25:0/i-14:0) + Coenzyme A; enzyme: Diacylglycerol O-acyltransferase

Proteins:
Glycerol-3-phosphate dehydrogenase [NAD(+)], cytoplasmic (GPD1, Q5EA88)

Metabolites:
Anteisopentacosanoyl-CoA; Coenzyme A; DG(i-24:0/a-25:0/0:0); Dihydroxyacetone phosphate; Glycerol 3-phosphate; Hydrogen Ion; Isotetracosanoyl-CoA; Isotetradecanoyl-CoA; LysoPA(i-24:0/0:0); NAD; NADH; PA(i-24:0/a-25:0); Phosphate; TG(i-24:0/a-25:0/i-14:0); Water

Description:
A triglyceride (TG, triacylglycerol, TAG, or triacylglyceride) is an ester derived from glycerol and three fatty acids. Triglycerides are the main constituents of body fat in humans and other animals, as well as vegetable fat. They are also present in the blood to enable the bidirectional transference of adipose fat and blood glucose from the liver, and are a major component of human skin oils. (Wikipedia) De novo biosynthesis of triglycerides is also known as the phosphatidic acid pathway, and it is mainly associated with the liver and adipose tissue. All membrane-localized enzymes are coloured dark green in the image. First, dihydroxyacetone phosphate (or glycerone phosphate) from glycolysis is used by the cytosolic enzyme glycerol-3-phosphate dehydrogenase [NAD(+)] to synthesize sn-glycerol 3-phosphate. Second, the mitochondrial outer membrane enzyme glycerol-3-phosphate acyltransferase esterifies an acyl-group to the sn-1 position of sn-glycerol 3-phosphate to form 1-acyl-sn-glycerol 3-phosphate (lysophosphatidic acid or LPA). The next three steps are localized to the endoplasmic reticulum membrane. The enzyme 1-acyl-sn-glycerol-3-phosphate acyltransferase converts LPA into phosphatidic acid (1,2-diacyl-sn-glycerol 3-phosphate) by esterifying an acyl-group to the sn-2 position of the glycerol backbone. Next, magnesium-dependent phosphatidate phosphatase catalyzes the conversion of phosphatidic acid into diacylglycerol. Last, the enzyme diacylglycerol O-acyltransferase synthesizes triacylglycerol from diacylglycerol and a fatty acyl-CoA.